One subsystem of Andres (Talon-Jost/SynCom), a genome-scale metabolic model of an organism or community that the file does not name: 8 reactions and 7 genes.

- 2-Oxoglutarate + L-Aspartate <-> L-Glutamate + Oxaloacetate in the cytosol. L-Aspartate:2-oxoglutarate aminotransferase (EC 2.6.1.1), encoded by gnl_DSMZ_unitig_0_quiver_consensus_1770582_1769404 or gnl_DSMZ_unitig_0_quiver_consensus_2192522_2191335 or gnl_DSMZ_unitig_0_quiver_consensus_2870166_2871335 or gnl_DSMZ_unitig_0_quiver_consensus_5785634_5786785.
- 2-Oxoglutarate + L-Phenylalanine <-> L-Glutamate + Phenylpyruvate in the cytosol. L-Phenylalanine:2-oxoglutarate aminotransferase (EC 2.6.1.57), encoded by gnl_DSMZ_unitig_0_quiver_consensus_1770582_1769404 or gnl_DSMZ_unitig_0_quiver_consensus_2192522_2191335 or gnl_DSMZ_unitig_0_quiver_consensus_2870166_2871335 or gnl_DSMZ_unitig_0_quiver_consensus_5785634_5786785.
- 2-Oxoglutarate + L-Tyrosine <-> L-Glutamate + p-hydroxyphenylpyruvate in the cytosol. L-Tyrosine:2-oxoglutarate aminotransferase (EC 2.6.1.57), encoded by gnl_DSMZ_unitig_0_quiver_consensus_1770582_1769404 or gnl_DSMZ_unitig_0_quiver_consensus_2192522_2191335 or gnl_DSMZ_unitig_0_quiver_consensus_2870166_2871335 or gnl_DSMZ_unitig_0_quiver_consensus_5785634_5786785.
- 2-Oxoglutarate + L-Cysteine <-> L-Glutamate + Mercaptopyruvate in the cytosol. L-Cysteine:2-oxoglutarate aminotransferase (EC 2.6.1.1), encoded by gnl_DSMZ_unitig_0_quiver_consensus_1770582_1769404 or gnl_DSMZ_unitig_0_quiver_consensus_2192522_2191335 or gnl_DSMZ_unitig_0_quiver_consensus_2870166_2871335 or gnl_DSMZ_unitig_0_quiver_consensus_5785634_5786785.
- 2-Oxoglutarate + L-Cysteate <-> L-Glutamate + 3-Sulfopyruvate in the cytosol. L-Cysteate:2-oxoglutarate aminotransferase (EC 2.6.1.1), encoded by gnl_DSMZ_unitig_0_quiver_consensus_1770582_1769404 or gnl_DSMZ_unitig_0_quiver_consensus_2192522_2191335 or gnl_DSMZ_unitig_0_quiver_consensus_2870166_2871335 or gnl_DSMZ_unitig_0_quiver_consensus_5785634_5786785.
- 2-Oxoglutarate + 3-Sulfinoalanine <-> L-Glutamate + 3-Sulfinopyruvate in the cytosol. 3-Sulfino-L-alanine:2-oxoglutarate aminotransferase (EC 2.6.1.1), encoded by gnl_DSMZ_unitig_0_quiver_consensus_1770582_1769404 or gnl_DSMZ_unitig_0_quiver_consensus_2192522_2191335 or gnl_DSMZ_unitig_0_quiver_consensus_2870166_2871335 or gnl_DSMZ_unitig_0_quiver_consensus_5785634_5786785.
- 2-Oxoglutarate + (2S,4R)-2-amino-4-hydroxypentanedioate <-> L-Glutamate + (2R)-2-hydroxy-4-oxopentanedioate in the cytosol. L-erythro-4-Hydroxyglutamate:2-oxoglutarate aminotransferase (EC 2.6.1.23), encoded by gnl_DSMZ_unitig_0_quiver_consensus_1770582_1769404 or gnl_DSMZ_unitig_0_quiver_consensus_2192522_2191335 or gnl_DSMZ_unitig_0_quiver_consensus_2870166_2871335 or gnl_DSMZ_unitig_0_quiver_consensus_3934321_3935082 or gnl_DSMZ_unitig_0_quiver_consensus_5348134_5348883 or gnl_DSMZ_unitig_0_quiver_consensus_5785634_5786785.
- H+ + 3-Sulfopyruvate -> CO2 + Sulfoacetaldehyde in the cytosol. sulfopyruvate carboxy-lyase (EC 4.1.1.79), encoded by gnl_DSMZ_unitig_0_quiver_consensus_320951_319974.

Subsystem: coenzyme M biosynthesis II